Fatty acid biosynthesis in Proteus mirabilis C05028
Subsystem of AGORA2 Proteus mirabilis C05028, a genome-scale metabolic model of Proteus mirabilis C05028, version 2.01. It holds 3 reactions and 2 genes.
Reactions are grouped by the subsystem they have in other AGORA2 strains.

reaction | equation | compartment | EC | gene rule | PMID
3-Hydroxy-OPC4-CoA :NAD+ Oxidoreductase | 3-Hydroxy-OPC4-CoA + NAD+ ⇌ 3-Oxo-OPC4-CoA + H+ + NADH | cytoplasm | - | D491_RS0115570 or D491_RS0102265 | -
3-Hydroxy-OPC6-CoA:NAD+ Oxidoreductase | 3-Hydroxy-OPC6-CoA + NAD+ ⇌ 3-Oxo-OPC6-CoA + H+ + NADH | cytoplasm | - | D491_RS0115570 or D491_RS0102265 | -
3-Hydroxy-OPC8-CoA:NAD+ Oxidoreductase | 3-Hydroxy-OPC8-CoA + NAD+ ⇌ 3-Oxo-OPC8-CoA + H+ + NADH | cytoplasm | - | D491_RS0102265 or D491_RS0115570 | -